Ubiquinone and other terpenoid-quinone biosynthesis in Acinetobacter baumannii Naval 81
Subsystem of AGORA2 Acinetobacter baumannii Naval 81, a genome-scale metabolic model of Acinetobacter baumannii Naval 81, version 2.01. It holds 23 reactions and 9 genes.

- 6-Amino-6-deoxyfutalosine + H2O -> Futalosinate + Ammonium in the cytosol. Aminodeoxyfutalosine deaminase, encoded by 903898.3.2843.peg.
- Futalosinate + H2O -> Dehypoxanthine futalosinate + Hypoxanthine in the cytosol. Futalosine hydrolase, encoded by 903898.3.2843.peg.
- 6-Amino-6-deoxyfutalosine + H2O -> Adenine + Dehypoxanthine futalosinate + H+ in the cytosol. Aminodeoxyfutalosine nucleosidase, encoded by 903898.3.2843.peg.
- 2-Demethylmenaquinone 8 + S-Adenosyl-L-methionine <-> S-Adenosyl-L-homocysteine + H+ + Menaquinone 8 in the cytosol. S-adenosylmethione:2-demthylmenaquinone methyltransferase (menaquinone 8), encoded by 903898.3.489.peg.
- S-Adenosyl-L-methionine + 2-Octaprenyl-3-methyl-5-hydroxy-6-methoxy-1,4-benzoquinone <-> S-Adenosyl-L-homocysteine + Ubiquinone-8 in the cytosol. 3-demethylubiquinone-9 3-o-methyltransferase (EC 2.1.1.64), encoded by 903898.3.824_11.peg or 903898.3.824_11.peg.
- chorismate -> 4-hydroxybenzoate + Pyruvate in the cytosol. Chorismate pyruvate lyase (EC 4.1.3.40), encoded by 903898.3.3895_1.peg.
- 4-hydroxybenzoate + all-trans-Octaprenyl diphosphate -> 3-Octaprenyl-4-hydroxybenzoate + Diphosphate in the cytosol. Hydroxybenzoate octaprenyltransferase (EC 2.5.1.39), encoded by 903898.3.3894_4.peg.
- 3-Octaprenyl-4-hydroxybenzoate + H+ -> 2-Octaprenylphenol + CO2 in the cytosol. Octaprenyl-hydroxybenzoate decarboxylase (EC 4.1.1.-), encoded by 903898.3.486_7.peg.
- 2-Octaprenylphenol + H+ + NADPH + O2 -> 2-Octaprenyl-6-hydroxyphenol + H2O + NADP+ in the cytosol. R04987 (EC 1.14.13.-), encoded by 903898.3.2952.peg.
- 2-Octaprenyl-6-hydroxyphenol + S-Adenosyl-L-methionine -> 2-Octaprenyl-6-methoxyphenol + S-Adenosyl-L-homocysteine + H+ in the cytosol. 2-octaprenyl-6-hydroxyphenol methylase (EC 2.1.1.222, 2.1.1.64), encoded by 903898.3.824_11.peg or 903898.3.824_11.peg.
- 2-Octaprenyl-6-methoxyphenol + O2 -> 2-Octaprenyl-6-methoxy-1,4-benzoquinone + H2O in the cytosol. 2-octaprenyl-6-methoxyphenol hydroxylase (EC 1.14.13.-), encoded by 903898.3.2953.peg.
- 2-Octaprenyl-6-methoxyphenol + 2 ATP + 3 H2O + NAD+ -> 2-Octaprenyl-6-methoxy-1,4-benzoquinol + 2 ADP + 3 H+ + NADH + 2 phosphate in the cytosol. 2-octaprenyl-6-methoxyphenol hydroxylase (anaerobic) (EC 1.14.13.-), no gene assigned.
- 2-Octaprenyl-6-methoxy-1,4-benzoquinol + S-Adenosyl-L-methionine -> 2-Octaprenyl-3-methyl-6-methoxy- 1,4-benzoquinol + S-Adenosyl-L-homocysteine + H+ in the cytosol. 2-Octaprenyl-6-methoxy-benzoquinol methylase (EC 2.1.1.201), no gene assigned.
- 2-Octaprenyl-3-methyl-6-methoxy- 1,4-benzoquinol + 2 ATP + 3 H2O + NAD+ -> 2-Octaprenyl-3-methyl-5-hydroxy-6-methoxy-1,4-benzoquinol + 2 ADP + 3 H+ + NADH + 2 phosphate in the cytosol. 2-Octaprenyl-3-methyl-6-methoxy-1,4-benzoquinol hydroxylase (anaerobic) (EC 1.14.13.-), no gene assigned.
- 2-Octaprenyl-3-methyl-5-hydroxy-6-methoxy-1,4-benzoquinol + S-Adenosyl-L-methionine -> S-Adenosyl-L-homocysteine + H+ + Ubiquinol-8 in the cytosol. 3-Dimethylubiquinonol 3-methyltransferase (EC 2.1.1.64), no gene assigned.
- 2-Octaprenylphenol + 2 ATP + 3 H2O + NAD+ -> 2-Octaprenyl-6-hydroxyphenol + 2 ADP + 3 H+ + NADH + 2 phosphate in the cytosol. 2-Octaprenylphenol hydroxylase (anaerobic), no gene assigned.
- 2-Oxoglutarate + H+ + Isochorismate <-> 2-Succinyl-6-hydroxy-2,4-cyclohexadiene-1-carboxylate + CO2 + Pyruvate in the cytosol. 2 succinyl 6 hydroxy 2 4 cyclohexadiene 1 carboxylate synthase (EC 4.2.99.20, 2.2.1.9), no gene assigned.
- 2-Succinyl-6-hydroxy-2,4-cyclohexadiene-1-carboxylate -> H2O + o-Succinylbenzoate in the cytosol. O-succinylbenzoate-CoA synthase (EC 4.2.1.-), no gene assigned.
- ATP + CoA + o-Succinylbenzoate -> AMP + Diphosphate + O-Succinylbenzoyl-CoA in the cytosol. o-succinylbenzoate-CoA ligase (EC 6.2.1.26), no gene assigned.
- O-Succinylbenzoyl-CoA -> CoA + 1,4-Dihydroxy-2-naphthoate in the cytosol. naphthoate synthase (EC 4.1.3.36), no gene assigned.
- 1,4-Dihydroxy-2-naphthoate + H+ + all-trans-Octaprenyl diphosphate -> 2-Demethylmenaquinol 8 + CO2 + Diphosphate in the cytosol. 1,4-dihydroxy-2-naphthoate octaprenyltransferase (EC 2.5.1.74), no gene assigned.
- 2-Demethylmenaquinol 8 + S-Adenosyl-L-methionine -> S-Adenosyl-L-homocysteine + H+ + Menaquinol 8 in the cytosol. S-adenosylmethione:2-demthylmenaquinole methyltransferase (menaquinone 8) (EC 2.1.1.163), no gene assigned.
- chorismate <-> Isochorismate in the cytosol. isochorismate synthase (EC 5.4.99.6), encoded by ACINNAV81_RS12510.